modelPP_Insulin (edkerk/pcSecYeastSpecies): Transport, Mitochondrial
Organism: Komagataella phaffii GS115
79 reactions.
The model file names no subsystems; reactions are grouped by the subsystem or pathway that their identifiers have in BiGG, VMH, KEGG or MetaCyc, so a group may be only a fragment of its pathway.

1. 3-Carboxy-4-methyl-2-oxopentanoate transport, diffusion, mitochondrial
   3-Carboxy-4-methyl-2-oxopentanoate [cytoplasm] <=> 3-Carboxy-4-methyl-2-oxopentanoate [mitochondrion]

2. 4-aminobutanal mitochondrial transport via diffusion
   4-Aminobutanal [cytoplasm] <=> 4-Aminobutanal [mitochondrion]

3. 4-aminobutanoate mitochondrial transport via diffusion
   4-Aminobutanoate [cytoplasm] <=> 4-Aminobutanoate [mitochondrion]

4. 4-hydroxy-2-oxoglutarate mitochondrial transport via diffusion
   4-Hydroxy-2-oxoglutarate [cytoplasm] <=> 4-Hydroxy-2-oxoglutarate [mitochondrion]

5. trans-4-hydroxy-L-proline mitochondrial transport via diffusion
   trans-4-Hydroxy-L-proline [cytoplasm] <=> trans-4-Hydroxy-L-proline [mitochondrion]

6. adenine reversible transport, mitochondria
   Adenine [cytoplasm] <=> Adenine [mitochondrion]

7. arginine mitochondrial transport via proton symport
   H+ [cytoplasm] + L-Arginine [cytoplasm] => H+ [mitochondrion] + L-Arginine [mitochondrion]

8. asparagine mitochondrial transport via proton transport
   H+ [cytoplasm] + L-Asparagine [cytoplasm] => H+ [mitochondrion] + L-Asparagine [mitochondrion]

9. L-erythro-4-hydroxyglutamate mitochondrial transport via diffusion
   L-erythro-4-Hydroxyglutamate [cytoplasm] <=> L-erythro-4-Hydroxyglutamate [mitochondrion]

10. D-erythrose 4-phosphate mtiochondrial transport via diffusion
   D-Erythrose 4-phosphate [cytoplasm] <=> D-Erythrose 4-phosphate [mitochondrion]

11. guanosine facilated transport in mitochondria
   H+ [cytoplasm] + Guanosine [cytoplasm] => H+ [mitochondrion] + Guanosine [mitochondrion]

12. guanine mitochondrial transport via diffusion
   Guanine [cytoplasm] <=> Guanine [mitochondrion]

13. indole-3-acetate mitochondrial transport via diffusion
   Indole-3-acetate [cytoplasm] <=> Indole-3-acetate [mitochondrion]

14. L-lactate transport, mitochondrial
   H+ [cytoplasm] + L-Lactate [cytoplasm] => H+ [mitochondrion] + L-Lactate [mitochondrion]

15. Lysine mitochondrial transport via proton symport
   H+ [cytoplasm] + L-Lysine [cytoplasm] => H+ [mitochondrion] + L-Lysine [mitochondrion]

16. histidine mitochondrial transport via proton symport
   H+ [cytoplasm] + L-Histidine [cytoplasm] => H+ [mitochondrion] + L-Histidine [mitochondrion]

17. NMN mitochondrial transport via proton symport
   H+ [cytoplasm] + Nicotinamide D-ribonucleotide [cytoplasm] => H+ [mitochondrion] + Nicotinamide D-ribonucleotide [mitochondrion]

18. panthetheine 4'-phosphate reversible mitochondrial transport
   Pantetheine 4'-phosphate [cytoplasm] <=> Pantetheine 4'-phosphate [mitochondrion]

19. Adenosine 3',5'-bisphosphate mitochondrial transport
   Adenosine 3',5'-bisphosphate [cytoplasm] <=> Adenosine 3',5'-bisphosphate [mitochondrion]

20. Phenylalanine mitochondrial transport via proton symport
   H+ [cytoplasm] + L-Phenylalanine [cytoplasm] => H+ [mitochondrion] + L-Phenylalanine [mitochondrion]

21. PRPP reversible transport, mitochondrial
   5-Phospho-alpha-D-ribose 1-diphosphate [cytoplasm] <=> 5-Phospho-alpha-D-ribose 1-diphosphate [mitochondrion]

22. Quinolinate reversible mitochondrial transport
   Quinolinate [cytoplasm] <=> Quinolinate [mitochondrion]

23. Riboflavin reversible mitochondrial transport
   Riboflavin [cytoplasm] => Riboflavin [mitochondrion]

24. tryptophan mitochondrial transport via proton symport
   H+ [cytoplasm] + L-Tryptophan [cytoplasm] => H+ [mitochondrion] + L-Tryptophan [mitochondrion]

25. tyrosine mitochondrial transport via proton symport
   H+ [cytoplasm] + L-Tyrosine [cytoplasm] <=> H+ [peroxisome] + L-Tyrosine [peroxisome]

26. Farnesyl diphosphate transport into mitochondria
   Farnesyl diphosphate [cytoplasm] <=> Farnesyl diphosphate [mitochondrion]

27. 2-Dehydro-3-deoxy-D-arabino-heptonate7-phohsphate mitochondrial transport via diffusion
   2-Dehydro-3-deoxy-D-arabino-heptonate 7-phosphate [cytoplasm] <=> 2-Dehydro-3-deoxy-D-arabino-heptonate 7-phosphate [mitochondrion]

28. 2-oxoadipate transport out of mitochondria via diffusion
   2-Oxoadipate [mitochondrion] => 2-Oxoadipate [cytoplasm]

29. 3-(4-hydroxyphenyl)pyruvate mitochondrial transport via proton symport
   H+ [cytoplasm] + 3-(4-Hydroxyphenyl)pyruvate [cytoplasm] => H+ [mitochondrion] + 3-(4-Hydroxyphenyl)pyruvate [mitochondrion]

30. 3-Octaprenyl-4-hydroxybenzoate mitochondrial transport
   3-Hexaprenyl-4-hydroxybenzoate [cytoplasm] <=> 3-Hexaprenyl-4-hydroxybenzoate [mitochondrion]

31. 4-Aminobenzoate mitochondrial transport via diffusion
   4-Aminobenzoate [cytoplasm] <=> 4-Aminobenzoate [mitochondrion]

32. O-acetylcarnintine transport into mitochondria via diffusion
   O-Acetylcarnitine [cytoplasm] => O-Acetylcarnitine [mitochondrion]

33. aspartate mitochondrial transport via proton symport
   H+ [cytoplasm] + L-Aspartate [cytoplasm] => H+ [mitochondrion] + L-Aspartate [mitochondrion]

34. L-carnitine transport out of mitochondria via diffusion
   Carnitine [mitochondrion] => Carnitine [cytoplasm]

35. dhnpt mitochondrial transport, EC 5.1.99.
   Dihydroneopterin [cytoplasm] <=> Dihydroneopterin [mitochondrion]

36. Dihydropteroate mitochondrial transport via diffusion
   Dihydropteroate [cytoplasm] <=> Dihydropteroate [mitochondrion]

37. D-lactate transport, mitochondrial
   H+ [cytoplasm] + D-Lactate [cytoplasm] => H+ [mitochondrion] + D-Lactate [mitochondrion]

38. D-lactate/pyruvate antiport, mitochondrial
   Pyruvate [mitochondrion] + D-Lactate [cytoplasm] <=> Pyruvate [cytoplasm] + D-Lactate [mitochondrion]

39. pyruvate mitochondrial transport via proton symport
   H+ [cytoplasm] + Pyruvate [cytoplasm] => H+ [mitochondrion] + Pyruvate [mitochondrion]

40. glycoaldehyde mitochondrial transport
   Glycolaldehyde [cytoplasm] <=> Glycolaldehyde [mitochondrion]

41. indole-3-acetaldehyde mitochondrial transport via diffusion
   Indole-3-acetaldehyde [cytoplasm] <=> Indole-3-acetaldehyde [mitochondrion]

42. pantothenate mitochondrial transport
   (R)-Pantoate [cytoplasm] <=> (R)-Pantoate [mitochondrion]

43. 2-Methylbutanal transport (mitochondrial)
   2-Methylbutanal [cytoplasm] <=> 2-Methylbutanal [mitochondrion]

44. 2-methyl-1-butanol transport (mitochondrial)
   2-methyl-1-butanol [cytoplasm] <=> 2-methyl-1-butanol [mitochondrion]

45. 2-methylpropanal transport (mitochondrial)
   2-methylpropanal [cytoplasm] <=> 2-methylpropanal [mitochondrion]

46. 3-Hexaprenyl-4,5-dihydroxybenzoate transport, mitochondrial
   3-Hexaprenyl-4,5-dihydroxybenzoate [cytoplasm] <=> 3-Hexaprenyl-4,5-dihydroxybenzoate [mitochondrion]

47. 3-methylbutanal transport (mitochondrial)
   3-Methylbutanal [cytoplasm] <=> 3-Methylbutanal [mitochondrion]

48. isoamyl alcohol transport (mitochondrial)
   Isoamyl alcohol [cytoplasm] <=> Isoamyl alcohol [mitochondrion]

49. isobutyl alcohol transport (mitochondrial)
   Isobutyl alcohol [cytoplasm] <=> Isobutyl alcohol [mitochondrion]

50. Tryptophol transport (mitochondrial)
   Indole-3-ethanol [cytoplasm] <=> Indole-3-ethanol [mitochondrion]

51. Isopentenyl diphosphate transport, mitochondrial
   Isopentenyl diphosphate [cytoplasm] <=> Isopentenyl diphosphate [mitochondrion]

52. Phenylacetaldehyde transport (mitochondrial)
   Phenylacetaldehyde [cytoplasm] <=> Phenylacetaldehyde [mitochondrion]

53. all-trans-Pentaprenyl diphosphate transport, mitochondrial
   All trans Pentaprenyl diphosphate [cytoplasm] <=> All trans Pentaprenyl diphosphate [mitochondrion]

54. 10-Formyltetrahydrofolate mitochondrial transport via diffusion
   10-Formyltetrahydrofolate [cytoplasm] <=> 10-Formyltetrahydrofolate [mitochondrion]

55. 5-Methyltetrahydrofolate mitochondrial transport via diffusion
   5-Methyltetrahydrofolate [cytoplasm] <=> 5-Methyltetrahydrofolate [mitochondrion]

56. Propionate transport, diffusion
   Propionate [cytoplasm] <=> Propionate [mitochondrion]

57. 5,6,7,8-Tetrahydrofolate transport, diffusion, mitochondrial
   Tetrahydrofolate [cytoplasm] <=> Tetrahydrofolate [mitochondrion]

58. Glutathione disulfide Mitochondrial permease
   Oxidized glutathione [cytoplasm] <=> Oxidized glutathione [mitochondrion]

59. acetoacetate mitochondrial membrane diffusion
   Acetoacetate [cytoplasm] <=> Acetoacetate [mitochondrion]

60. (S)-Methylmalonate semialdehyde transport to the mitochondria
   (S)-Methylmalonate semialdehyde [cytoplasm] <=> (S)-Methylmalonate semialdehyde [mitochondrion]

61. dihydrofolate reversible mitochondrial transport
   7,8-Dihydrofolate [cytoplasm] <=> 7,8-Dihydrofolate [mitochondrion]

62. all-trans-Hexaprenyl diphosphate Mitochondrial permease
   all-trans-Hexaprenyl diphosphate [cytoplasm] <=> all-trans-Hexaprenyl diphosphate [mitochondrion]

63. 2-Dehydropantoate mitochondrial transport
   2-Dehydropantoate [cytoplasm] <=> 2-Dehydropantoate [mitochondrion]

64. 2-Isopropylmalate transport, diffusion, mitochondrial
   3-Carboxy-3-hydroxy-4-methylpentanoate [cytoplasm] <=> 3-Carboxy-3-hydroxy-4-methylpentanoate [mitochondrion]

65. 3-methyl-2-oxobutanoate transport, diffusion, mitochondrial
   3-Methyl-2-oxobutanoate [cytoplasm] <=> 3-Methyl-2-oxobutanoate [mitochondrion]

66. 3-Methyl-2-oxopentanoate transport, diffusion, mitochondrial
   (S)-3-Methyl-2-oxopentanoate [cytoplasm] <=> (S)-3-Methyl-2-oxopentanoate [mitochondrion]

67. 4-Hydroxybenzoate mitochondrial transport
   4-Hydroxybenzoate [cytoplasm] <=> 4-Hydroxybenzoate [mitochondrion]

68. acetaldehyde mitochondrial diffusion
   Acetaldehyde [mitochondrion] <=> Acetaldehyde [cytoplasm]

69. acetate transport, mitochondrial
   Acetate [cytoplasm] <=> Acetate [mitochondrion]

70. S-adenosyl-L-homocysteine reversible transport, mitochondrial
   S-Adenosyl-L-homocysteine [cytoplasm] <=> S-Adenosyl-L-homocysteine [mitochondrion]

71. CO2 transport (diffusion), mitochondrial
   CO2 [cytoplasm] <=> CO2 [mitochondrion]

72. dihydroxyacetone phosphate transport, mitochondrial
   Dihydroxyacetone phosphate [mitochondrion] <=> Dihydroxyacetone phosphate [cytoplasm]

73. ethanol transport to mitochondria (diffusion)
   Ethanol [cytoplasm] <=> Ethanol [mitochondrion]

74. H2O transport, mitochondrial
   H2O [cytoplasm] <=> H2O [mitochondrion]

75. Hydroxymethylglutaryl-CoA reversible mitochondrial transport
   Hydroxymethylglutaryl-CoA [cytoplasm] <=> Hydroxymethylglutaryl-CoA [mitochondrion]

76. NH3 mitochondrial transport
   Ammonium [cytoplasm] <=> Ammonium [mitochondrion]

77. O2 transport (diffusion)
   Oxygen [cytoplasm] <=> Oxygen [mitochondrion]

78. 2obut transporter (mitochondrial)
   2-Oxobutanoate [cytoplasm] <=> 2-Oxobutanoate [mitochondrion]

79. 2-phenylethanol reversible transport, mitochondrial
   2-Phenylethanol [mitochondrion] <=> 2-Phenylethanol [cytoplasm]